One subsystem of output_pathwaytools_IAI1 (PaulineGHG/aucomana), a genome-scale metabolic model of an organism or community that the file does not name: 3 reactions and 3 genes.

- S-adenosyl-L-homocysteine + H2O → S-ribosyl-L-homocysteine + adenine in the cytosol. 5'-methylthioadenosine/S-adenosylhomocysteine nucleosidase, encoded by ECIAI1_0158.
- S-ribosyl-L-homocysteine → L-homocysteine + autoinducer 2 in the cytosol. S-ribosylhomocysteinase, encoded by ECIAI1_2782.
- O-succinyl-L-homoserine + L-cysteine ⇌ L-cystathionine + H+ + succinate in the cytosol. cystathionine gamma-synthase, PLP-dependent, encoded by ECIAI1_4148.

Genes: ECIAI1_0158, ECIAI1_4148, ECIAI1_2782

Subsystem: L-cysteine biosynthesis VI (reverse transsulfuration)